Phenylobacterium-zucineum (paromita98/RECONSTRUCTION-OF-GENOME-SCALE-METABOLIC-MODEL): menaquinol-6 biosynthesis
Organism: Phenylobacterium zucineum
3 reactions and 1 gene.

reaction | equation | compartment | EC | gene rule | PMID
rxn04674 | S-Adenosyl-L-methionine + Demethylphylloquinone -> H+ + S-Adenosyl-homocysteine + Vitamin K1 | cytosol | 2.1.1.163 | NC_011144_1_3879271_3878531 | -
S-adenosylmethione:2-demthylmenaquinole methyltransferase (menaquinone 8) | S-Adenosyl-L-methionine + 2-Demethylmenaquinol 8 -> H+ + S-Adenosyl-homocysteine + Menaquinol 8 | cytosol | 2.1.1.163 | NC_011144_1_3879271_3878531 | -
RXN-9220 | S-Adenosyl-L-methionine + 2-[(2E,6E,10E,14E,18E)-3,7,11,15,19,23-hexamethyltetracosa-2,6,10,14,18,22-hexaen-1-yl]naphthalene-1,4-diol -> H+ + S-Adenosyl-homocysteine + Menaquinol6 | cytosol | 2.1.1.163 | NC_011144_1_3879271_3878531 | -